# Porphyrin metabolism - Bacillus cereus 03BB102
KEGG pathway bcx00860
Organism: Bacillus cereus 03BB102 (Prokaryotes > Bacteria > Bacilli > Bacillus)
Derived from the reference map by orthology, which does not show that the pathway is active here.
Class: Metabolism > Metabolism of cofactors and vitamins

[Heme biosynthesis, bacteria, glutamyl-tRNA => coproporphyrin III => heme (module M00926, complete in this genome)]
1) L-Glutamyl-tRNA(Glu) => (S)-4-Amino-5-oxopentanoate. L-Glutamyl-tRNA(Glu) + NADPH + H+ <=> (S)-4-Amino-5-oxopentanoate + tRNA(Glu) + NADP+ (R04109, EC 1.2.1.70). Catalysed by glutamyl-tRNA reductase: hemA (BCA_4578).
2) (S)-4-Amino-5-oxopentanoate => 5-Aminolevulinate. 5-Aminolevulinate <=> (S)-4-Amino-5-oxopentanoate (R02272, EC 5.4.3.8). Catalysed by glutamate-1-semialdehyde 2,1-aminomutase: hemL2 (BCA_4573), hemL1 (BCA_0550).
3) 5-Aminolevulinate => Porphobilinogen. 2 5-Aminolevulinate <=> Porphobilinogen + 2 H2O (R00036, EC 4.2.1.24). Catalysed by porphobilinogen synthase: hemB (BCA_4574).
4) Porphobilinogen => Hydroxymethylbilane. 4 Porphobilinogen + H2O <=> Hydroxymethylbilane + 4 Ammonia (R00084, EC 2.5.1.61). Catalysed by hydroxymethylbilane synthase: hemC (BCA_4576).
5) Hydroxymethylbilane => Uroporphyrinogen III. Hydroxymethylbilane <=> Uroporphyrinogen III + H2O (R03165, EC 4.2.1.75). Catalysed by uroporphyrinogen-III synthase: hemD (BCA_4575); uroporphyrinogen III methyltransferase / synthase: BCA_2228.
6) Uroporphyrinogen III => Coproporphyrinogen III. Uroporphyrinogen III <=> Coproporphyrinogen III + 4 CO2 (R03197, EC 4.1.1.37). Catalysed by uroporphyrinogen decarboxylase: hemE (BCA_1118).
7) Coproporphyrinogen III => Coproporphyrin III. Coproporphyrinogen III + 3 Oxygen <=> Coproporphyrin III + 3 Hydrogen peroxide (R04178, EC 1.3.3.15). Catalysed by protoporphyrinogen/coproporphyrinogen III oxidase: hemY2 (BCA_2486), hemY1 (BCA_1120).
8) Coproporphyrin III => Fe-coproporphyrin III. Fe-coproporphyrin III + 2 H+ <=> Coproporphyrin III + Fe2+ (R11329, EC 4.99.1.9). Catalysed by protoporphyrin/coproporphyrin ferrochelatase: hemH2 (BCA_1197), hemH1 (BCA_1119).
9) Fe-coproporphyrin III => Heme. Fe-coproporphyrin III + 2 Hydrogen peroxide <=> Heme + 2 CO2 + 4 H2O (R11522, EC 1.3.98.5). Catalysed by hydrogen peroxide-dependent heme synthase: BCA_5540.

[Siroheme biosynthesis, glutamyl-tRNA => siroheme (module M00846, complete in this genome)]
1) L-Glutamyl-tRNA(Glu) => (S)-4-Amino-5-oxopentanoate. Reaction R04109 (hemA), as in step 1 of module M00926.
2) (S)-4-Amino-5-oxopentanoate => 5-Aminolevulinate. Reaction R02272 (hemL2, hemL1), as in step 2 of module M00926.
3) 5-Aminolevulinate => Porphobilinogen. Reaction R00036 (hemB), as in step 3 of module M00926.
4) Porphobilinogen => Hydroxymethylbilane. Reaction R00084 (hemC), as in step 4 of module M00926.
5) Hydroxymethylbilane => Uroporphyrinogen III. Reaction R03165 (hemD, BCA_2228), as in step 5 of module M00926.
6) Uroporphyrinogen III => Precorrin 2. 2 S-Adenosyl-L-methionine + Uroporphyrinogen III <=> 2 S-Adenosyl-L-homocysteine + Precorrin 2 (R03194, EC 2.1.1.107). Catalysed by uroporphyrin-III C-methyltransferase: cysG (BCA_1483); uroporphyrinogen III methyltransferase / synthase: BCA_2228.
7) Precorrin 2 => Sirohydrochlorin. Precorrin 2 + NAD+ <=> Sirohydrochlorin + NADH + H+ (R03947, EC 1.3.1.76). Catalysed by precorrin-2 dehydrogenase: BCA_1485, BCA_2226.
8) Sirohydrochlorin => Siroheme. Siroheme + 2 H+ <=> Fe2+ + Sirohydrochlorin (R02864, EC 4.99.1.4). Catalysed by sirohydrochlorin ferrochelatase: BCA_1484, BCA_2227.

[Heme biosynthesis, plants and bacteria, glutamate => heme (module M00121, partly present)]
1) L-Glutamate => L-Glutamyl-tRNA(Glu). Reaction R05578. No gene is listed for this step.
2) L-Glutamyl-tRNA(Glu) => (S)-4-Amino-5-oxopentanoate. Reaction R04109 (hemA), as in step 1 of module M00926.
3) (S)-4-Amino-5-oxopentanoate => 5-Aminolevulinate. Reaction R02272 (hemL2, hemL1), as in step 2 of module M00926.
4) 5-Aminolevulinate => Porphobilinogen. Reaction R00036 (hemB), as in step 3 of module M00926.
5) Porphobilinogen => Hydroxymethylbilane. Reaction R00084 (hemC), as in step 4 of module M00926.
6) Hydroxymethylbilane => Uroporphyrinogen III. Reaction R03165 (hemD, BCA_2228), as in step 5 of module M00926.
7) Uroporphyrinogen III => Coproporphyrinogen III. Reaction R03197 (hemE), as in step 6 of module M00926.
8) Coproporphyrinogen III => Protoporphyrinogen IX. Coproporphyrinogen III + 2 S-Adenosyl-L-methionine <=> Protoporphyrinogen IX + 2 CO2 + 2 L-Methionine + 2 5'-Deoxyadenosine (R06895, EC 1.3.98.3). Catalysed by oxygen-independent coproporphyrinogen III oxidase: BCA_0928, hemN (BCA_4428).
9) Protoporphyrinogen IX => Protoporphyrin. Protoporphyrinogen IX + 3 Oxygen <=> Protoporphyrin + 3 Hydrogen peroxide (R03222, EC 1.3.3.4). Catalysed by protoporphyrinogen/coproporphyrinogen III oxidase: hemY2, hemY1.
10) Protoporphyrin => Heme. Protoporphyrin + Fe2+ <=> Heme + 2 H+ (R00310, EC 4.98.1.1). Catalysed by protoporphyrin/coproporphyrin ferrochelatase: hemH2, hemH1.

[Further reactions]
Cob(II)yrinate a,c diamide => Adenosyl cobyrinate a,c diamide. 2 ATP + 2 Cob(II)yrinate a,c diamide + [Reduced NADPH---hemoprotein reductase] <=> 2 Triphosphate + 2 Adenosyl cobyrinate a,c diamide + [Oxidized NADPH---hemoprotein reductase] (R12184, EC 2.5.1.17). Catalysed by cob(I)alamin adenosyltransferase: BCA_1536.
Fe-coproporphyrin III => Heme. Fe-coproporphyrin III + 2 S-Adenosyl-L-methionine <=> Heme + 2 CO2 + 2 5'-Deoxyadenosine + 2 L-Methionine (R12002, EC 1.3.98.6). Catalysed by AdoMet-dependent heme synthase: BCA_1941.
Cob(I)yrinate a,c diamide => Adenosyl cobyrinate a,c diamide. Cob(I)yrinate a,c diamide + ATP <=> Adenosyl cobyrinate a,c diamide + Triphosphate (R05220, EC 2.5.1.17). Catalysed by cob(I)alamin adenosyltransferase: BCA_1536.
Uroporphyrinogen I => Coproporphyrinogen I. Uroporphyrinogen I <=> Coproporphyrinogen I + 4 CO2 (R04972, EC 4.1.1.37). Catalysed by uroporphyrinogen decarboxylase: hemE.
Fe2+ => Fe3+. Oxygen + 4 Fe2+ + 4 H+ <=> 4 Fe3+ + 2 H2O (R00078, EC 1.16.3.1). Catalysed by bacterioferritin: BCA_1030.
Heme => Heme O. Heme + H2O + trans,trans-Farnesyl diphosphate <=> Heme O + Diphosphate (R07411, EC 2.5.1.141). Catalysed by heme o synthase: BCA_4050.
Heme O => Heme A. Heme O + H2O + 2 Acceptor <=> Heme A + 2 Reduced acceptor (R07412, EC 1.17.99.9). Catalysed by heme a synthase: ctaA (BCA_4051).
Heme => 5-Oxo-delta-bilirubin + Fe2+. Heme + 5 Reduced acceptor + 4 Oxygen <=> 5-Oxo-delta-bilirubin + Fe2+ + Formaldehyde + 5 Acceptor + 4 H2O (R10468, EC 1.14.99.48). Catalysed by heme oxygenase (staphylobilin-producing): isdG (BCA_4648), BCA_3058.
Cob(I)alamin => Cobamide coenzyme. ATP + Cob(I)alamin <=> Triphosphate + Cobamide coenzyme (R01492, EC 2.5.1.17). Catalysed by cob(I)alamin adenosyltransferase: BCA_1536.
Cobinamide => Adenosyl cobinamide. ATP + Cobinamide <=> Triphosphate + Adenosyl cobinamide (R07268, EC 2.5.1.17). Catalysed by cob(I)alamin adenosyltransferase: BCA_1536.

[Modules complete in this genome]
Siroheme biosynthesis, glutamyl-tRNA => siroheme (M00846)
Heme biosynthesis, bacteria, glutamyl-tRNA => coproporphyrin III => heme (M00926)
